One subsystem of SRR9206042.asm1 (Gibbons-Lab/2021_microbiome_course_data), a genome-scale metabolic model of an organism or community that the file does not name: 8 reactions and 10 genes.
The model file names no subsystems; reactions are grouped by the subsystem or pathway that their identifiers have in BiGG, VMH, KEGG or MetaCyc, so a group may be only a fragment of its pathway.

reaction | equation | compartment | EC | gene rule | PMID
Glutaminase | L-Glutamine + H2O => L-Glutamate + Ammonium | cytosol | 1.4.1.13, 1.4.7.1, 3.5.1.2, 3.5.1.38, 4.3.3.6, 6.3.4.2, 6.3.5.2, 6.3.5.4, 6.3.5.5 | k141_39_14 or k141_42_152 or k141_44_473 or k141_8_179 or k141_8_180 | -
Glutamate Decarboxylase | L-Glutamate + H+ => 4-Aminobutanoate + CO2 | cytosol | 4.1.1.15 | k141_42_114 | -
Glutamate dehydrogenase  NAD | L-Glutamate + H2O + NAD+ <=> 2-Oxoglutarate + H+ + NADH + Ammonium | cytosol | 1.4.1.2, 1.4.1.3, 1.4.1.4 | k141_34_37 | -
Glutamate dehydrogenase (NADP) | L-Glutamate + H2O + NADP+ <=> 2-Oxoglutarate + H+ + NADPH + Ammonium | cytosol | 1.4.1.13, 1.4.1.3, 1.4.1.4 | k141_34_37 or k141_44_473 or k141_8_11 | -
Glutamate synthase  NADH2 | 2-Oxoglutarate + L-Glutamine + H+ + NADH => 2 L-Glutamate + NAD+ | cytosol | 1.4.1.14 | k141_44_473 or k141_8_66 | -
Glutamate synthase (NADPH) | 2-Oxoglutarate + L-Glutamine + H+ + NADPH => 2 L-Glutamate + NADP+ | cytosol | 1.4.1.13 | k141_44_473 or k141_8_66 | -
Glutaminase | L-Glutamine + H2O => L-Glutamate + Ammonium | periplasm | 1.4.1.13, 1.4.7.1, 3.5.1.2, 3.5.1.38, 4.3.3.6, 6.3.4.2, 6.3.5.2, 6.3.5.4, 6.3.5.5 | k141_32_117 | -
UDP N acetylglucosamine diphosphorylase | N-Acetyl-D-glucosamine 1-phosphate + H+ + UTP <=> Diphosphate + UDP-N-acetyl-D-galactosamine | cytosol | 2.7.7.23 | - | -

Subsystem: Glutamate metabolism